Reactions with no subsystem in an organism or community that the file does not name (part 1 of 2)
Subsystem of bin28.mdl (vicru93/Community-scale-metabolic-modelling-in-AD), a genome-scale metabolic model of an organism or community that the file does not name. It holds 137 reactions and 198 genes.

1. FACOAL160(ISO), EC 6.2.1.3
   ATP + CoA + fa6 -> PPi + AMP + fa6coa  (cytosol)
   Genes: bin28.fa_assembly.RAST.CDS.2518 and bin28.fa_assembly.RAST.CDS.2518_mRNA

2. isohexadecanoyl-1-acylglycerol-3-phosphate O-acyltransferase, EC 2.3.1.51
   fa6coa + 1-isohexadecanoyl-sn-glycerol 3-phosphate -> CoA + H+ + 1,2-diisohexadecanoyl-sn-glycerol 3-phosphate  (cytosol)
   Genes: bin28.fa_assembly.RAST.CDS.2635 and bin28.fa_assembly.RAST.CDS.1145

3. isohexadecanoyl-phosphatidate cytidylyltransferase, EC 2.7.7.41
   CTP + 1,2-diisohexadecanoyl-sn-glycerol 3-phosphate -> PPi + H+ + CDP-1,2-diisohexadecanoylglycerol  (cytosol)
   Genes: bin28.fa_assembly.RAST.CDS.2177 and bin28.fa_assembly.RAST.CDS.2177_mRNA and bin28.fa_assembly.RAST.CDS.2504_mRNA and bin28.fa_assembly.RAST.CDS.2504

4. isohexadecanoyl-CDPdiacylglycerol:sn-glycerol-3-phosphate 3-phosphatidyltransferase, EC 2.7.8.5
   Glycerol-3-phosphate + CDP-1,2-diisohexadecanoylglycerol <-> CMP + Diisohexadecanoylphosphatidylglycerophosphate  (cytosol)
   Genes: bin28.fa_assembly.RAST.CDS.2175 and bin28.fa_assembly.RAST.CDS.2175_mRNA

5. (S,S)-Butane-2,3-diol:NAD+ oxidoreductase
   NAD + (S,S)-2,3-Butanediol <-> NADH + H+ + (S)-Acetoin  (cytosol)
   Genes: bin28.fa_assembly.RAST.CDS.2759_mRNA and bin28.fa_assembly.RAST.CDS.2759

6. [Acyl-carrier-protein] acetyltransferase
   CoA + Myristoyl-ACP <-> Myristoyl-CoA + ACP  (cytosol)
   Genes: bin28.fa_assembly.RAST.CDS.3114_mRNA and bin28.fa_assembly.RAST.CDS.2589_mRNA and bin28.fa_assembly.RAST.CDS.2589 and bin28.fa_assembly.RAST.CDS.3114

7. myristoyl-1-acylglycerol-3-phosphate O-acyltransferase, EC 2.3.1.51
   H+ + Myristoyl-CoA + 1-tetradecanoyl-sn-glycerol 3-phosphate -> CoA + 1,2-ditetradecanoyl-sn-glycerol 3-phosphate  (cytosol)
   Genes: bin28.fa_assembly.RAST.CDS.2635 and bin28.fa_assembly.RAST.CDS.1145

8. GramNegativeBiomass
   0.0121667 DNA + 0.544167 Protein + 0.191167 mRNA + 0.00160004 CoA + 0.00160004 ACP + 0.00160004 NAD + 0.00160004 NADP + 0.00160004 K+ + 0.00160004 Mg + 0.00160004 fe3 + 0.00160004 Ca2+ + 0.00160004 Cl- + 0.00160004 Co2+ + 0.00160004 Cu2+ + 0.00160004 FAD + 0.00160004 Fe2+ + 0.00160004 Mn2+ + 0.00160004 Sulfate + 0.00160004 Zn2+ + 0.00160004 Pyridoxal phosphate + 0.00160004 Riboflavin + 0.00160004 S-Adenosyl-L-methionine + 0.00160004 10-Formyltetrahydrofolate + 0.00160004 Tetrahydrofolate + 0.00160004 5-Methyltetrahydrofolate + 0.00160004 GSH + 0.00160004 Heme + 0.00160004 Siroheme + 0.00160004 Spermidine + 0.00160004 Putrescine + 0.00160004 TPP + 0.00160004 Ubiquinone-8 + 0.00160004 2-Demethylmenaquinone 8 + 0.00160004 Menaquinone 8 + 0.00160004 Calomide + 0.0248035 Stearoylcardiolipin (B. subtilis) + 0.0248035 Phosphatidylglycerol dioctadecanoyl + 0.0248035 phosphatidylethanolamine dioctadecanoyl + 0.0320793 Lauroyl-KDO2-lipid IV(A) + 0.0320793 Bactoprenyl diphosphate + 0.0320793 Peptidoglycan polymer (n subunits) + 40 ATP + 40 H2O -> 0.00160004 apo-ACP + 39.9984 Phosphate + 0.00160004 Dimethylbenzimidazole + 0.00160004 Cobinamide + 0.0320793 Peptidoglycan polymer (n-1 subunits) + 40 ADP + 40 H+ + Biomass  (cytosol)

9. Teichoic acid (glucose substituted) export, EC 3.6.3.40
   Prenol-45n teichoic acid-glucose substituted + Peptidoglycan polymer (n-1 subunits) <-> H+ + Undecaprenylphosphate + glycerol teichoic acid (n=45), linked, glucose substituted  (cytosol)
   Genes: bin28.fa_assembly.RAST.CDS.2830 and bin28.fa_assembly.RAST.CDS.2701 and bin28.fa_assembly.RAST.CDS.2830_mRNA and bin28.fa_assembly.RAST.CDS.2701_mRNA

10. Teichoic acid (unsubstituted) export, EC 3.6.3.40
   Prenol-45n teichoic acid + Peptidoglycan polymer (n-1 subunits) <-> H+ + Undecaprenylphosphate + glycerol teichoic acid (n=45), linked, unsubstituted  (cytosol)
   Genes: bin28.fa_assembly.RAST.CDS.2830 and bin28.fa_assembly.RAST.CDS.2701 and bin28.fa_assembly.RAST.CDS.2830_mRNA and bin28.fa_assembly.RAST.CDS.2701_mRNA

11. Teichoic acid (D-alanine substituted) export, EC 3.6.3.40
   Prenol-45n teichoic acid-alanine substituted + Peptidoglycan polymer (n-1 subunits) <-> H+ + Undecaprenylphosphate + glycerol teichoic acid (n=45), linked, D-ala substituted  (cytosol)
   Genes: bin28.fa_assembly.RAST.CDS.2830 and bin28.fa_assembly.RAST.CDS.2701 and bin28.fa_assembly.RAST.CDS.2830_mRNA and bin28.fa_assembly.RAST.CDS.2701_mRNA

12. Peptidoglycan subunit synthesis
   Undecaprenyl-diphospho-N-acetylmuramoyl--N-acetylglucosamine-L-ala-D-glu-meso-2-6-diaminopimeloyl-D-ala-D-ala + Peptidoglycan polymer (n-1 subunits) <-> Bactoprenyl diphosphate + Peptidoglycan polymer (n subunits)  (cytosol)
   Genes: bin28.fa_assembly.RAST.CDS.3070 and bin28.fa_assembly.RAST.CDS.3168

13. rxn12008, EC 2.5.1.-
   Isopentenyldiphosphate + all-trans-Heptaprenyl diphosphate -> PPi + H+ + Farnesylfarnesylgeraniol  (cytosol)
   Genes: bin28.fa_assembly.RAST.CDS.99

14. Methyltransferase, EC 2.1.1.-
   S-Adenosyl-L-methionine + Tetrahydropteroyltri-L-glutamate -> S-Adenosyl-homocysteine + H+ + 5-Methyltetrahydropteroyltri-L-glutamate  (cytosol)
   Genes: bin28.fa_assembly.RAST.CDS.1779_mRNA and bin28.fa_assembly.RAST.CDS.1779

15. anteisoheptadecanoyl-Diacylglycerol kinase, EC 2.7.1.107
   ATP + 1,2-Dianteisoheptadecanoyl-sn-glycerol <-> ADP + 1,2-dianteisoheptadecanoyl-sn-glycerol 3-phosphate  (cytosol)
   Genes: bin28.fa_assembly.RAST.CDS.1014 and bin28.fa_assembly.RAST.CDS.1014_mRNA

16. anteisoheptadecanoyl-phosphatidate cytidylyltransferase, EC 2.7.7.41
   CTP + 1,2-dianteisoheptadecanoyl-sn-glycerol 3-phosphate -> PPi + H+ + CDP-1,2-dianteisoheptadecanoylglycerol  (cytosol)
   Genes: bin28.fa_assembly.RAST.CDS.2177 and bin28.fa_assembly.RAST.CDS.2177_mRNA and bin28.fa_assembly.RAST.CDS.2504_mRNA and bin28.fa_assembly.RAST.CDS.2504

17. anteisoheptadecanoyl-CDPdiacylglycerol:sn-glycerol-3-phosphate 3-phosphatidyltransferase, EC 2.7.8.5
   Glycerol-3-phosphate + CDP-1,2-dianteisoheptadecanoylglycerol <-> CMP + Dianteisoheptadecanoylphosphatidylglycerophosphate  (cytosol)
   Genes: bin28.fa_assembly.RAST.CDS.2175 and bin28.fa_assembly.RAST.CDS.2175_mRNA

18. Gly-Phe aminopeptidase, EC 3.4.11.2
   H2O + Gly-Phe <-> Glycine + L-Phenylalanine  (cytosol)
   Genes: (bin28.fa_assembly.RAST.CDS.338 and bin28.fa_assembly.RAST.CDS.3110_mRNA and bin28.fa_assembly.RAST.CDS.338_mRNA and bin28.fa_assembly.RAST.CDS.3110) or (bin28.fa_assembly.RAST.CDS.977 and bin28.fa_assembly.RAST.CDS.977_mRNA)

19. aminopeptidase, EC 3.4.13.18
   H2O + L-alanylglycine <-> Glycine + L-Alanine  (cytosol)
   Genes: (bin28.fa_assembly.RAST.CDS.338 and bin28.fa_assembly.RAST.CDS.3110_mRNA and bin28.fa_assembly.RAST.CDS.338_mRNA and bin28.fa_assembly.RAST.CDS.3110) or (bin28.fa_assembly.RAST.CDS.977 and bin28.fa_assembly.RAST.CDS.977_mRNA)

20. Gly-Try aminopeptidase, EC 3.4.11.2
   H2O + Gly-Tyr <-> Glycine + L-Tyrosine  (cytosol)
   Genes: (bin28.fa_assembly.RAST.CDS.338 and bin28.fa_assembly.RAST.CDS.3110_mRNA and bin28.fa_assembly.RAST.CDS.338_mRNA and bin28.fa_assembly.RAST.CDS.3110) or (bin28.fa_assembly.RAST.CDS.977 and bin28.fa_assembly.RAST.CDS.977_mRNA)

21. aminopeptidase, EC 3.4.13.18
   H2O + Gly-Gln <-> Glycine + L-Glutamine  (cytosol)
   Genes: (bin28.fa_assembly.RAST.CDS.338 and bin28.fa_assembly.RAST.CDS.3110_mRNA and bin28.fa_assembly.RAST.CDS.338_mRNA and bin28.fa_assembly.RAST.CDS.3110) or (bin28.fa_assembly.RAST.CDS.977 and bin28.fa_assembly.RAST.CDS.977_mRNA)

22. Gly-Cys aminopeptidase, EC 3.4.11.2
   H2O + Gly-Cys <-> Glycine + L-Cysteine  (cytosol)
   Genes: (bin28.fa_assembly.RAST.CDS.338 and bin28.fa_assembly.RAST.CDS.3110_mRNA and bin28.fa_assembly.RAST.CDS.338_mRNA and bin28.fa_assembly.RAST.CDS.3110) or (bin28.fa_assembly.RAST.CDS.977 and bin28.fa_assembly.RAST.CDS.977_mRNA)

23. Protein synthesis (B. subtilis)
   0.388589 L-Glutamate + 27.685 H2O + 35.595 ATP + 0.904338 Glycine + 0.759012 L-Alanine + 0.506271 L-Lysine + 0.356206 L-Aspartate + 0.437557 L-Arginine + 0.388589 L-Glutamine + 0.318295 L-Serine + 0.226677 L-Methionine + 0.0837204 L-Tryptophan + 0.274066 L-Phenylalanine + 0.21404 L-Tyrosine + 0.135058 L-Cysteine + 0.665814 L-Leucine + 0.140587 L-Histidine + 0.326983 L-Proline + 0.356206 L-Asparagine + 0.624744 L-Valine + 0.374372 L-Threonine + 0.428869 L-Isoleucine -> Protein + 35.595 ADP + 35.595 Phosphate + 35.595 H+  (cytosol)
   Genes: bin28.fa_assembly.RAST.CDS.1491_mRNA and bin28.fa_assembly.RAST.CDS.53 and bin28.fa_assembly.RAST.CDS.780 and bin28.fa_assembly.RAST.CDS.1763_mRNA and bin28.fa_assembly.RAST.CDS.3344 and bin28.fa_assembly.RAST.CDS.702_mRNA and bin28.fa_assembly.RAST.CDS.702 and bin28.fa_assembly.RAST.CDS.1348 and bin28.fa_assembly.RAST.CDS.3344_mRNA and bin28.fa_assembly.RAST.CDS.1170_mRNA and bin28.fa_assembly.RAST.CDS.2265 and bin28.fa_assembly.RAST.CDS.394_mRNA and bin28.fa_assembly.RAST.CDS.708_mRNA and bin28.fa_assembly.RAST.CDS.1173_mRNA and bin28.fa_assembly.RAST.CDS.570 and bin28.fa_assembly.RAST.CDS.3616_mRNA and bin28.fa_assembly.RAST.CDS.1491 and bin28.fa_assembly.RAST.CDS.708 and bin28.fa_assembly.RAST.CDS.2106 and bin28.fa_assembly.RAST.CDS.3677_mRNA and bin28.fa_assembly.RAST.CDS.3534_mRNA and bin28.fa_assembly.RAST.CDS.2293_mRNA and bin28.fa_assembly.RAST.CDS.1426 and bin28.fa_assembly.RAST.CDS.2401 and bin28.fa_assembly.RAST.CDS.164 and bin28.fa_assembly.RAST.CDS.2106_mRNA and bin28.fa_assembly.RAST.CDS.2265_mRNA and bin28.fa_assembly.RAST.CDS.3677 and bin28.fa_assembly.RAST.CDS.1170 and bin28.fa_assembly.RAST.CDS.725_mRNA and bin28.fa_assembly.RAST.CDS.2400_mRNA and bin28.fa_assembly.RAST.CDS.1762 and bin28.fa_assembly.RAST.CDS.1934_mRNA and bin28.fa_assembly.RAST.CDS.3472 and bin28.fa_assembly.RAST.CDS.356_mRNA and bin28.fa_assembly.RAST.CDS.3534 and bin28.fa_assembly.RAST.CDS.471 and bin28.fa_assembly.RAST.CDS.2627 and bin28.fa_assembly.RAST.CDS.1348_mRNA and bin28.fa_assembly.RAST.CDS.3493_mRNA and bin28.fa_assembly.RAST.CDS.1077_mRNA and bin28.fa_assembly.RAST.CDS.3159_mRNA and bin28.fa_assembly.RAST.CDS.164_mRNA and bin28.fa_assembly.RAST.CDS.2627_mRNA and bin28.fa_assembly.RAST.CDS.543_mRNA and bin28.fa_assembly.RAST.CDS.2158_mRNA and bin28.fa_assembly.RAST.CDS.471_mRNA and bin28.fa_assembly.RAST.CDS.3159 and bin28.fa_assembly.RAST.CDS.1934 and bin28.fa_assembly.RAST.CDS.1349 and bin28.fa_assembly.RAST.CDS.866 and bin28.fa_assembly.RAST.CDS.3472_mRNA and bin28.fa_assembly.RAST.CDS.356 and bin28.fa_assembly.RAST.CDS.2293 and bin28.fa_assembly.RAST.CDS.2400 and bin28.fa_assembly.RAST.CDS.1173 and bin28.fa_assembly.RAST.CDS.725 and bin28.fa_assembly.RAST.CDS.1426_mRNA and bin28.fa_assembly.RAST.CDS.2158 and bin28.fa_assembly.RAST.CDS.1763 and bin28.fa_assembly.RAST.CDS.394 and bin28.fa_assembly.RAST.CDS.3391 and bin28.fa_assembly.RAST.CDS.3493 and bin28.fa_assembly.RAST.CDS.2401_mRNA and bin28.fa_assembly.RAST.CDS.1077 and bin28.fa_assembly.RAST.CDS.1762_mRNA and bin28.fa_assembly.RAST.CDS.3616 and bin28.fa_assembly.RAST.CDS.543 and bin28.fa_assembly.RAST.CDS.866_mRNA

24. Gly-Leu aminopeptidase, EC 3.4.11.2
   H2O + Gly-Leu <-> Glycine + L-Leucine  (cytosol)
   Genes: (bin28.fa_assembly.RAST.CDS.338 and bin28.fa_assembly.RAST.CDS.3110_mRNA and bin28.fa_assembly.RAST.CDS.338_mRNA and bin28.fa_assembly.RAST.CDS.3110) or (bin28.fa_assembly.RAST.CDS.977 and bin28.fa_assembly.RAST.CDS.977_mRNA)

25. aminopeptidase, EC 3.4.13.18
   H2O + Gly-Met <-> Glycine + L-Methionine  (cytosol)
   Genes: (bin28.fa_assembly.RAST.CDS.338 and bin28.fa_assembly.RAST.CDS.3110_mRNA and bin28.fa_assembly.RAST.CDS.338_mRNA and bin28.fa_assembly.RAST.CDS.3110) or (bin28.fa_assembly.RAST.CDS.977 and bin28.fa_assembly.RAST.CDS.977_mRNA)

26. methionyl aminopeptidase
   H2O + gly-asn-L <-> Glycine + L-Asparagine  (cytosol)
   Genes: (bin28.fa_assembly.RAST.CDS.338 and bin28.fa_assembly.RAST.CDS.3110_mRNA and bin28.fa_assembly.RAST.CDS.338_mRNA and bin28.fa_assembly.RAST.CDS.3110) or (bin28.fa_assembly.RAST.CDS.977 and bin28.fa_assembly.RAST.CDS.977_mRNA)

27. methionyl aminopeptidase
   H2O + H+ + met-L-ala-L <-> L-Alanine + L-Methionine  (cytosol)
   Genes: (bin28.fa_assembly.RAST.CDS.338 and bin28.fa_assembly.RAST.CDS.3110_mRNA and bin28.fa_assembly.RAST.CDS.338_mRNA and bin28.fa_assembly.RAST.CDS.3110) or (bin28.fa_assembly.RAST.CDS.977 and bin28.fa_assembly.RAST.CDS.977_mRNA)

28. methionyl aminopeptidase
   H2O + ala-L-Thr-L <-> L-Alanine + L-Threonine  (cytosol)
   Genes: (bin28.fa_assembly.RAST.CDS.338 and bin28.fa_assembly.RAST.CDS.3110_mRNA and bin28.fa_assembly.RAST.CDS.338_mRNA and bin28.fa_assembly.RAST.CDS.3110) or (bin28.fa_assembly.RAST.CDS.977 and bin28.fa_assembly.RAST.CDS.977_mRNA)

29. aminopeptidase, EC 3.4.13.18
   H2O + Ala-Gln <-> L-Alanine + L-Glutamine  (cytosol)
   Genes: (bin28.fa_assembly.RAST.CDS.338 and bin28.fa_assembly.RAST.CDS.3110_mRNA and bin28.fa_assembly.RAST.CDS.338_mRNA and bin28.fa_assembly.RAST.CDS.3110) or (bin28.fa_assembly.RAST.CDS.977 and bin28.fa_assembly.RAST.CDS.977_mRNA)

30. methionyl aminopeptidase
   H2O + ala-L-glu-L <-> L-Glutamate + L-Alanine  (cytosol)
   Genes: (bin28.fa_assembly.RAST.CDS.338 and bin28.fa_assembly.RAST.CDS.3110_mRNA and bin28.fa_assembly.RAST.CDS.338_mRNA and bin28.fa_assembly.RAST.CDS.3110) or (bin28.fa_assembly.RAST.CDS.977 and bin28.fa_assembly.RAST.CDS.977_mRNA)

31. gamma-glutamyltranspeptidase family protein, EC 2.3.2.2
   L-Glutamate + H+ + L-3-Cyanoalanine -> H2O + CO2 + gamma-Glutamyl-3-aminopropiononitrile  (cytosol)
   Genes: bin28.fa_assembly.RAST.CDS.1168 and bin28.fa_assembly.RAST.CDS.155

32. aminopeptidase, EC 3.4.13.18
   H2O + ala-L-asp-L <-> L-Alanine + L-Aspartate  (cytosol)
   Genes: (bin28.fa_assembly.RAST.CDS.338 and bin28.fa_assembly.RAST.CDS.3110_mRNA and bin28.fa_assembly.RAST.CDS.338_mRNA and bin28.fa_assembly.RAST.CDS.3110) or (bin28.fa_assembly.RAST.CDS.977 and bin28.fa_assembly.RAST.CDS.977_mRNA)

33. aminopeptidase, EC 3.4.13.18
   H2O + Ala-His <-> L-Alanine + L-Histidine  (cytosol)
   Genes: (bin28.fa_assembly.RAST.CDS.338 and bin28.fa_assembly.RAST.CDS.3110_mRNA and bin28.fa_assembly.RAST.CDS.338_mRNA and bin28.fa_assembly.RAST.CDS.3110) or (bin28.fa_assembly.RAST.CDS.977 and bin28.fa_assembly.RAST.CDS.977_mRNA)

34. 13-methyl-3-oxo-tetra-decanoyl-ACP:NADP+ oxidoreductase, EC 1.1.1.0
   NADPH + H+ + 13-methyl-3-oxo-tetra-decanoyl-ACP <-> NADP + 13-methyl-3-hydroxy-tetra-decanoyl-ACP  (cytosol)
   Genes: bin28.fa_assembly.RAST.CDS.2371 and bin28.fa_assembly.RAST.CDS.2371_mRNA

35. 13-methyl-3-hydroxy-tetra-decanoyl-ACP hydro-lyase, EC 4.2.1.0
   13-methyl-3-hydroxy-tetra-decanoyl-ACP <-> H2O + 13-methyl-trans-tetra-dec-2-enoyl-ACP  (cytosol)
   Genes: bin28.fa_assembly.RAST.CDS.2053

36. 13-methyl-trans-tetra-dec-2-enoyl-ACP:NAD+ oxidoreductase (A-specific), EC 1.3.1.0
   NADH + H+ + 13-methyl-trans-tetra-dec-2-enoyl-ACP -> NAD + 13-methyl-tetra-decanoyl-ACP  (cytosol)
   Genes: bin28.fa_assembly.RAST.CDS.1469_mRNA and bin28.fa_assembly.RAST.CDS.1469

37. 8-methyl-3-oxo-nonanoyl-ACP:NADP+ oxidoreductase, EC 1.1.1.0
   NADPH + H+ + 8-methyl-3-oxo-nonanoyl-ACP <-> NADP + 8-methyl-3-hydroxy-nonanoyl-ACP  (cytosol)
   Genes: bin28.fa_assembly.RAST.CDS.2371 and bin28.fa_assembly.RAST.CDS.2371_mRNA

38. methionyl aminopeptidase
   H2O + gly-pro-L -> Glycine + L-Proline  (cytosol)
   Genes: (bin28.fa_assembly.RAST.CDS.338 and bin28.fa_assembly.RAST.CDS.3110_mRNA and bin28.fa_assembly.RAST.CDS.338_mRNA and bin28.fa_assembly.RAST.CDS.3110) or (bin28.fa_assembly.RAST.CDS.977 and bin28.fa_assembly.RAST.CDS.977_mRNA)

39. FACOAL150(anteiso), EC 6.2.1.3
   ATP + CoA + fa4 -> PPi + AMP + fa4coa  (cytosol)
   Genes: bin28.fa_assembly.RAST.CDS.2518 and bin28.fa_assembly.RAST.CDS.2518_mRNA

40. anteisopentadecanoyl-1-acylglycerol-3-phosphate O-acyltransferase, EC 2.3.1.51
   fa4coa + 1-anteisopentadecanoyl-sn-glycerol 3-phosphate -> CoA + H+ + 1,2-dianteisopentadecanoyl-sn-glycerol 3-phosphate  (cytosol)
   Genes: bin28.fa_assembly.RAST.CDS.2635 and bin28.fa_assembly.RAST.CDS.1145

41. anteisopentadecanoyl-phosphatidate cytidylyltransferase, EC 2.7.7.41
   CTP + 1,2-dianteisopentadecanoyl-sn-glycerol 3-phosphate -> PPi + H+ + CDP-1,2-dianteisopentadecanoylglycerol  (cytosol)
   Genes: bin28.fa_assembly.RAST.CDS.2177 and bin28.fa_assembly.RAST.CDS.2177_mRNA and bin28.fa_assembly.RAST.CDS.2504_mRNA and bin28.fa_assembly.RAST.CDS.2504

42. anteisopentadecanoyl-CDPdiacylglycerol:sn-glycerol-3-phosphate 3-phosphatidyltransferase, EC 2.7.8.5
   Glycerol-3-phosphate + CDP-1,2-dianteisopentadecanoylglycerol <-> CMP + Dianteisopentadecanoylphosphatidylglycerophosphate  (cytosol)
   Genes: bin28.fa_assembly.RAST.CDS.2175 and bin28.fa_assembly.RAST.CDS.2175_mRNA

43. anteisopentadecanoyl-Diacylglycerol kinase, EC 2.7.1.107
   ATP + 1,2-Dianteisopentadecanoyl-sn-glycerol <-> ADP + 1,2-dianteisopentadecanoyl-sn-glycerol 3-phosphate  (cytosol)
   Genes: bin28.fa_assembly.RAST.CDS.1014 and bin28.fa_assembly.RAST.CDS.1014_mRNA

44. isopentadecanoyl-Diacylglycerol kinase, EC 2.7.1.107
   ATP + 1,2-Diisopentadecanoyl-sn-glycerol <-> ADP + 1,2-diisopentadecanoyl-sn-glycerol 3-phosphate  (cytosol)
   Genes: bin28.fa_assembly.RAST.CDS.1014 and bin28.fa_assembly.RAST.CDS.1014_mRNA

45. isopentadecanoyl-phosphatidate cytidylyltransferase, EC 2.7.7.41
   CTP + 1,2-diisopentadecanoyl-sn-glycerol 3-phosphate -> PPi + H+ + CDP-1,2-diisopentadecanoylglycerol  (cytosol)
   Genes: bin28.fa_assembly.RAST.CDS.2177 and bin28.fa_assembly.RAST.CDS.2177_mRNA and bin28.fa_assembly.RAST.CDS.2504_mRNA and bin28.fa_assembly.RAST.CDS.2504

46. isopentadecanoyl-CDPdiacylglycerol:sn-glycerol-3-phosphate 3-phosphatidyltransferase, EC 2.7.8.5
   Glycerol-3-phosphate + CDP-1,2-diisopentadecanoylglycerol <-> CMP + Diisopentadecanoylphosphatidylglycerophosphate  (cytosol)
   Genes: bin28.fa_assembly.RAST.CDS.2175 and bin28.fa_assembly.RAST.CDS.2175_mRNA

47. 14-methyl-trans-pentadec-2-enoyl-ACP:NAD+ oxidoreductase (A-specific), EC 1.3.1.0
   NADH + H+ + 14-methyl-trans-pentadec-2-enoyl-ACP -> NAD + 14-methyl-pentadecanoyl-ACP  (cytosol)
   Genes: bin28.fa_assembly.RAST.CDS.1469_mRNA and bin28.fa_assembly.RAST.CDS.1469

48. 4-methyl-3-oxo-pentanoyl-ACP:NADP+ oxidoreductase, EC 1.1.1.0
   NADPH + H+ + 4-methyl-3-oxo-pentanoyl-ACP <-> NADP + 4-methyl-3-hydroxy-pentanoyl-ACP  (cytosol)
   Genes: bin28.fa_assembly.RAST.CDS.2371 and bin28.fa_assembly.RAST.CDS.2371_mRNA

49. 10-methyl-3-oxo-undecanoyl-ACP:NADP+ oxidoreductase, EC 1.1.1.0
   NADPH + H+ + 10-methyl-3-oxo-undecanoyl-ACP <-> NADP + 10-methyl-3-hydroxy-undecanoyl-ACP  (cytosol)
   Genes: bin28.fa_assembly.RAST.CDS.2371 and bin28.fa_assembly.RAST.CDS.2371_mRNA

50. 5-methyl-3-oxo-hexanoyl-ACP:NADP+ oxidoreductase, EC 1.1.1.0
   NADPH + H+ + 5-methyl-3-oxo-hexanoyl-ACP <-> NADP + 5-methyl-3-hydroxy-hexanoyl-ACP  (cytosol)
   Genes: bin28.fa_assembly.RAST.CDS.2371 and bin28.fa_assembly.RAST.CDS.2371_mRNA

51. 5-methyl-3-hydroxy-hexanoyl-ACP hydro-lyase, EC 4.2.1.0
   5-methyl-3-hydroxy-hexanoyl-ACP <-> H2O + 5-methyl-trans-hex-2-enoyl-ACP  (cytosol)
   Genes: bin28.fa_assembly.RAST.CDS.2053 or (bin28.fa_assembly.RAST.CDS.2055 and bin28.fa_assembly.RAST.CDS.465 and bin28.fa_assembly.RAST.CDS.465_mRNA and bin28.fa_assembly.RAST.CDS.2055_mRNA)

52. 5-methyl-trans-hex-2-enoyl-ACP:NAD+ oxidoreductase (A-specific), EC 1.3.1.0
   NADH + H+ + 5-methyl-trans-hex-2-enoyl-ACP -> NAD + 5-methyl-hexanoyl-ACP  (cytosol)
   Genes: bin28.fa_assembly.RAST.CDS.1469_mRNA and bin28.fa_assembly.RAST.CDS.1469

53. Acetyl-CoA:carbon-dioxide ligase (ADP-forming), EC 6.4.1.2
   Acetyl-CoA + Carboxybiotin-carboxyl-carrier protein -> Malonyl-CoA + Holo-[carboxylase]  (cytosol)
   Genes: bin28.fa_assembly.RAST.CDS.3652

54. 10-methyl-trans-undec-2-enoyl-ACP:NAD+ oxidoreductase (A-specific), EC 1.3.1.0
   NADH + H+ + 10-methyl-trans-undec-2-enoyl-ACP -> NAD + 10-methyl-undecanoyl-ACP  (cytosol)
   Genes: bin28.fa_assembly.RAST.CDS.1469_mRNA and bin28.fa_assembly.RAST.CDS.1469

55. 6-methyl-trans-hept-2-enoyl-ACP:NAD+ oxidoreductase (A-specific), EC 1.3.1.0
   NADH + H+ + 6-methyl-trans-hept-2-enoyl-ACP -> NAD + 6-methyl-heptanoyl-ACP  (cytosol)
   Genes: bin28.fa_assembly.RAST.CDS.1469_mRNA and bin28.fa_assembly.RAST.CDS.1469

56. 7-methyl-3-oxo-octanoyl-ACP:NADP+ oxidoreductase, EC 1.1.1.0
   NADPH + H+ + 7-methyl-3-oxo-octanoyl-ACP <-> NADP + 7-methyl-3-hydroxy-octanoyl-ACP  (cytosol)
   Genes: bin28.fa_assembly.RAST.CDS.2371 and bin28.fa_assembly.RAST.CDS.2371_mRNA

57. 7-methyl-3-hydroxy-octanoyl-ACP hydro-lyase, EC 4.2.1.0
   7-methyl-3-hydroxy-octanoyl-ACP <-> H2O + 7-methyl-trans-oct-2-enoyl-ACP  (cytosol)
   Genes: bin28.fa_assembly.RAST.CDS.2053 or (bin28.fa_assembly.RAST.CDS.2055 and bin28.fa_assembly.RAST.CDS.465 and bin28.fa_assembly.RAST.CDS.465_mRNA and bin28.fa_assembly.RAST.CDS.2055_mRNA)

58. 7-methyl-trans-oct-2-enoyl-ACP:NAD+ oxidoreductase (A-specific), EC 1.3.1.0
   NADH + H+ + 7-methyl-trans-oct-2-enoyl-ACP -> NAD + 7-methyl-octanoyl-ACP  (cytosol)
   Genes: bin28.fa_assembly.RAST.CDS.1469_mRNA and bin28.fa_assembly.RAST.CDS.1469

59. aldehyde dehydrogenase (aminoacetaldehyde, NAD)
   H2O + NAD + Aminoacetaldehyde -> NADH + Glycine + 2 H+  (cytosol)
   Genes: bin28.fa_assembly.RAST.CDS.3637 and bin28.fa_assembly.RAST.CDS.3637_mRNA

60. aminopeptidase, EC 3.4.13.18
   H2O + Ala-Leu -> L-Alanine + L-Leucine  (cytosol)
   Genes: (bin28.fa_assembly.RAST.CDS.338 and bin28.fa_assembly.RAST.CDS.3110_mRNA and bin28.fa_assembly.RAST.CDS.338_mRNA and bin28.fa_assembly.RAST.CDS.3110) or (bin28.fa_assembly.RAST.CDS.977 and bin28.fa_assembly.RAST.CDS.977_mRNA)

61. FACOAL170(anteiso), EC 6.2.1.3
   ATP + CoA + fa12 -> PPi + AMP + fa12coa  (cytosol)
   Genes: bin28.fa_assembly.RAST.CDS.2518 and bin28.fa_assembly.RAST.CDS.2518_mRNA